Vitamin B12 metabolism in Acinetobacter baumannii AB TG19617
Subsystem of AGORA2 Acinetobacter baumannii AB TG19617, a genome-scale metabolic model of Acinetobacter baumannii AB TG19617, version 2.01. It holds 13 reactions and 7 genes.

1. Cobinamide adenyltransferase, EC 2.5.1.17
   ATP + Cobinamide + H+ <-> Adenosyl cobinamide + triphosphate(5-)  (cytosol)

2. Adenosyl cobinamide kinase, EC 2.7.1.156
   Adenosyl cobinamide + ATP -> Adenosyl cobinamide phosphate + ADP + H+  (cytosol)
   Genes: B770_RS0100980

3. Adenosyl cobinamide phosphate guanyltransferase, EC 2.7.1.156
   Adenosyl cobinamide phosphate + GTP + H+ -> Adenosine-GDP-cobinamide + Diphosphate  (cytosol)
   Genes: 1221273.3.194_35.peg

4. Adenosylcobalamin 5-phosphate synthase, EC 3.1.3.73
   Adenosine-GDP-cobinamide + N1-(alpha-D-ribosyl)-5,6-dimethylbenzimidazole -> Adenosylcobalamin + GMP + H+  (cytosol)
   Genes: 1221273.3.198_37.peg

5. Adenosyl cobinamide kinase (GTP), EC 2.7.1.156
   Adenosyl cobinamide + GTP -> Adenosyl cobinamide phosphate + GDP + H+  (cytosol)
   Genes: B770_RS0100980

6. Oxygen Independent coproporphyrinogen-III oxidase, EC 1.3.99.22
   2 S-Adenosyl-L-methionine + Coproporphyrinogen III -> 2 CO2 + 2 5-Deoxyadenosine + 2 L-methionine + Protoporphyrinogen IX  (cytosol)

7. protoporphyrinogen oxidase (anaerobic), EC 1.3.3.4
   3 Fumarate + Protoporphyrinogen IX -> Protoporphyrin + 3 Succinate  (cytosol)

8. cob(I)yrinic acid a,c-diamide adenosyltransferase, EC 2.5.1.17
   ATP + Cob(I)yrinate a,c diamide + H+ -> Adenosyl cobyrinate diamide + triphosphate(5-)  (cytosol)
   Genes: 1221273.3.3356_30.peg

9. alpha-ribazole 5-phosphate phosphatase, EC 3.1.3.-
   N1-(5-Phospho-alpha-D-ribosyl)-5,6-dimethylbenzimidazole + H2O -> phosphate + N1-(alpha-D-ribosyl)-5,6-dimethylbenzimidazole  (cytosol)
   Genes: B770_RS0100990

10. S adenosyl L methionine uroporphyrinogen III C methyltransferase
   S-Adenosyl-L-methionine + Uroporphyrinogen III <-> S-Adenosyl-L-homocysteine + H+ + Precorrin 1  (cytosol)
   Genes: B770_RS0116475

11. S adenosyl L methionine precorrin 1 C methyltransferase
   S-Adenosyl-L-methionine + Precorrin 1 <-> S-Adenosyl-L-homocysteine + dihydrosirohydrochlorin  (cytosol)
   Genes: B770_RS0116475

12. sirohydrochlorin dehydrogenase (NAD), EC 1.3.1.76, 2.1.1.107
   dihydrosirohydrochlorin + NAD+ -> H+ + NADH + sirohydrochlorin  (cytosol)
   Genes: 1221273.3.3205_1_2.peg or 1221273.3.3205_1_2.peg

13. sirohydrochlorin ferrochelatase, EC 2.1.1.107, 1.3.1.76, 4.99.1.4
   Fe2+ + sirohydrochlorin -> 3 H+ + Siroheme  (cytosol)
   Genes: B770_RS0116475

Genes: 1221273.3.194_35.peg, B770_RS0100980, 1221273.3.198_37.peg, 1221273.3.3356_30.peg, B770_RS0116475, B770_RS0100990, 1221273.3.3205_1_2.peg